One subsystem of 1952283.0 (lanl/friendlyNets), a genome-scale metabolic model of Ruminococcaceae bacterium UBA1417: 3 reactions and 5 genes.
The model file names no subsystems; reactions are grouped by the subsystem or pathway that their identifiers have in BiGG, VMH, KEGG or MetaCyc, so a group may be only a fragment of its pathway.

reaction | equation | compartment | EC | gene rule | PMID
oxaloacetate carboxy-lyase (pyruvate-forming) | Oxaloacetate + H+ → CO2 + Pyruvate | cytosol | 1.1.1.38, 1.1.1.40, 4.1.1.112 | MCX7657864.1 or MCX7657287.1 | -
ATP:pyruvate,phosphate phosphotransferase | ATP + Phosphate + Pyruvate → PPi + AMP + Phosphoenolpyruvate + 2 H+ | cytosol | 2.7.9.1 | MCX7657676.1 or MCX7657551.1 | -
(S)-Malate:NADP+ oxidoreductase(oxaloacetate-decarboxylating) | NADP + L-Malate → NADPH + CO2 + Pyruvate | cytosol | 1.1.1.40 | MCX7657798.1 | -

Genes: MCX7657864.1, MCX7657287.1, MCX7657676.1, MCX7657551.1, MCX7657798.1

Subsystem: Pyruvate metabolism